One subsystem of KBase model GCF_000827005.1, a genome-scale metabolic model of Streptomyces albus: 49 reactions and 43 genes.
The model file names no subsystems; reactions are grouped by the subsystem or pathway that their identifiers have in BiGG, VMH, KEGG or MetaCyc, so a group may be only a fragment of its pathway.

reaction | equation | compartment | EC | gene rule | PMID
ATP:CMP phosphotransferase | ATP + CMP + H+ <=> ADP + CDP | cytosol | 2.7.4.14, 2.7.4.25 | SLNWT_RS28215 | -
2'-Deoxycytidine diphosphate:oxidized-thioredoxin 2'-oxidoreductase | CDP + trdrd => H2O + dCDP + trdox | cytosol | 1.17.4.1 | SLNWT_RS09625 or SLNWT_RS09620 | -
ATP:dCDP phosphotransferase | ATP + dCDP <=> ADP + dCTP | cytosol | 2.7.4.6 | SLNWT_RS24245 and SLNWT_RS00655 and SLNWT_RS32910 | -
dCTP aminohydrolase | H2O + H+ + dCTP => NH3 + dUTP | cytosol | 3.5.4.13 | SLNWT_RS14820 | -
ATP:dUDP phosphotransferase | ATP + dUDP <=> ADP + dUTP | cytosol | 2.7.4.6 | SLNWT_RS24245 and SLNWT_RS00655 and SLNWT_RS32910 | -
dUTP nucleotidohydrolase | H2O + dUTP => PPi + 2 H+ + dUMP | cytosol | 3.6.1.19, 3.6.1.23 | SLNWT_RS06460 | -
ATP:deoxyuridine 5'-phosphotransferase | ATP + Deoxyuridine <=> ADP + H+ + dUMP | cytosol | 2.7.1.21 | SLNWT_RS06530 | -
2'-Deoxyuridine 5'-monophosphate phosphohydrolase | H2O + dUMP => Phosphate + Deoxyuridine | cytosol | 3.1.3.5 | SLNWT_RS18755 | -
deoxyuridine:orthophosphate 2-deoxy-D-ribosyltransferase | Phosphate + Deoxyuridine <=> Uracil + deoxyribose-1-phosphate | cytosol | 2.4.2.1, 2.4.2.23, 2.4.2.3 | SLNWT_RS22300 | -
uracil hydro-lyase (adding D-ribose 5-phosphate;pseudouridine-5'-phosphate-forming) | Uracil + ribose-5-phosphate => H2O + Pseudouridine 5'-phosphate | cytosol | 3.2.-.-, 4.2.1.70 | (SLNWT_RS07240 and SLNWT_RS21240 and SLNWT_RS30760) or (SLNWT_RS26800 and SLNWT_RS28175) | -
UMP:diphosphate phospho-alpha-D-ribosyltransferase | Uracil + PRPP => PPi + H+ + UMP | cytosol | 2.4.2.9 | SLNWT_RS17700 and SLNWT_RS29785 | -
Uridine 5'-monophosphate phosphohydrolase | H2O + UMP => Phosphate + Uridine | cytosol | 3.1.3.5 | SLNWT_RS18755 | -
GTP:uridine 5'-phosphotransferase | GTP + Uridine <=> GDP + H+ + UMP | cytosol | 2.7.1.48 | SLNWT_RS27300 | -
ATP:uridine 5'-phosphotransferase | ATP + Uridine <=> ADP + H+ + UMP | cytosol | 2.7.1.48 | SLNWT_RS27300 | -
ITP:uridine 5'-phosphotransferase | ITP + Uridine <=> H+ + IDP + UMP | cytosol | 2.7.1.48 | SLNWT_RS27300 | -
ITP:cytidine 5'-phosphotransferase | ITP + Cytidine <=> CMP + H+ + IDP | cytosol | 2.7.1.48 | SLNWT_RS28215 | -
Cytidine aminohydrolase | H2O + H+ + Cytidine <=> NH3 + Uridine | cytosol | 3.5.4.5 | SLNWT_RS22175 and SLNWT_RS20875 | -
thymidine:phosphate deoxy-alpha-D-ribosyltransferase | Phosphate + Thymidine <=> Thymine + deoxyribose-1-phosphate | cytosol | 2.4.2.2, 2.4.2.4 | SLNWT_RS22180 | -
5,10-Methylenetetrahydrofolate:dUMP C-methyltransferase | 5-10-Methylenetetrahydrofolate + dUMP => dTMP + Dihydrofolate | cytosol | 2.1.1.45 | SLNWT_RS00650 | -
Thymidylate 5'-phosphohydrolase | H2O + dTMP => Phosphate + Thymidine | cytosol | 3.1.3.35, 3.1.3.5 | SLNWT_RS18755 | -
ATP:thymidine 5'-phosphotransferase | ATP + Thymidine <=> ADP + H+ + dTMP | cytosol | 2.7.1.21 | SLNWT_RS06530 | -
ATP:dTMP phosphotransferase | ATP + H+ + dTMP <=> ADP + dTDP | cytosol | 2.7.4.12, 2.7.4.13, 2.7.4.9 | SLNWT_RS05515 and SLNWT_RS13875 | -
ATP:dTDP phosphotransferase | ATP + dTDP <=> ADP + TTP | cytosol | 2.7.4.6 | SLNWT_RS24245 and SLNWT_RS00655 and SLNWT_RS32910 | -
ATP:dCMP phosphotransferase | ATP + H+ + dCMP <=> ADP + dCDP | cytosol | 2.7.4.14, 2.7.4.25 | SLNWT_RS28215 | -
NADPH:oxidized-thioredoxin oxidoreductase | NADPH + H+ + trdox <=> NADP + trdrd | cytosol | 1.6.4.5, 1.8.1.9 | SLNWT_RS16895 and SLNWT_RS33920 and SLNWT_RS05730 and SLNWT_RS13125 | -
2'-Deoxyuridine 5'-diphosphate:oxidized-thioredoxin 2'-oxidoreductase | UDP + trdrd => H2O + dUDP + trdox | cytosol | 1.17.4.1 | SLNWT_RS09625 or SLNWT_RS09620 | -
ATP:CDP phosphotransferase | ATP + CDP <=> ADP + CTP | cytosol | 2.7.4.6 | SLNWT_RS24245 and SLNWT_RS00655 and SLNWT_RS32910 | -
UTP:ammonia ligase(ADP-forming) | ATP + NH3 + UTP <=> ADP + Phosphate + CTP + 2 H+ | cytosol | 6.3.4.2 | SLNWT_RS28130 and SLNWT_RS14980 | -
CTP aminohydrolase | H2O + CTP + H+ => NH3 + UTP | cytosol | 3.5.4.13 | SLNWT_RS14820 | -
UTP:L-glutamine amido-ligase (ADP-forming) | H2O + ATP + L-Glutamine + UTP => ADP + Phosphate + L-Glutamate + CTP + 2 H+ | cytosol | 6.3.4.2 | SLNWT_RS28130 and SLNWT_RS14980 | -
UTP:cytidine 5'-phosphotransferase | UTP + Cytidine <=> UDP + CMP + H+ | cytosol | 2.7.1.48 | SLNWT_RS27300 | -
ATP:UDP phosphotransferase | ATP + UDP <=> ADP + UTP | cytosol | 2.7.4.6 | SLNWT_RS24245 and SLNWT_RS00655 and SLNWT_RS32910 | -
2'-Deoxycytidine 5'-monophosphate phosphohydrolase | H2O + dCMP => Phosphate + Deoxycytidine | cytosol | 3.1.3.-, 3.1.3.5 | SLNWT_RS18755 | -
Deoxycytidine aminohydrolase | H2O + H+ + Deoxycytidine => NH3 + Deoxyuridine | cytosol | 3.5.4.14, 3.5.4.5 | SLNWT_RS20875 and SLNWT_RS22175 | -
Cytosine aminohydrolase | H2O + H+ + Cytosine => NH3 + Uracil | cytosol | 3.5.4.1 | SLNWT_RS20925 and SLNWT_RS20930 | -
Orotidine-5'-phosphate:diphosphate phospho-alpha-D-ribosyl-transferase | PRPP + Orotate => PPi + H+ + Orotidylic acid | cytosol | 2.4.2.10 | SLNWT_RS14600 | -
orotidine-5'-phosphate carboxy-lyase (UMP-forming) | H+ + Orotidylic acid => CO2 + UMP | cytosol | 4.1.1.23 | SLNWT_RS29820 | -
(S)-Dihydroorotate amidohydrolase | H2O + S-Dihydroorotate <=> H+ + N-Carbamoyl-L-aspartate | cytosol | 3.5.2.3 | SLNWT_RS26005 and SLNWT_RS29795 | -
2',3'-Cyclic CMP 3'-nucleotidohydrolase | H2O + 2',3'-Cyclic CMP => H+ + 3'-CMP | cytosol | 3.1.4.16 | SLNWT_RS27110 | -
Cytidine-5'-monophosphate phosphohydrolase | H2O + CMP => Phosphate + Cytidine | cytosol | 3.1.3.5, 3.1.3.91 | SLNWT_RS18755 | -
GTP:cytidine 5'-phosphotransferase | GTP + Cytidine <=> GDP + CMP + H+ | cytosol | 2.7.1.-, 2.7.1.48 | SLNWT_RS27300 | -
ATP:cytidine 5'-phosphotransferase | ATP + Cytidine <=> ADP + CMP + H+ | cytosol | 2.7.1.-, 2.7.1.213, 2.7.1.48 | SLNWT_RS27300 | -
2',3'-Cyclic UMP 3'-nucleotidohydrolase | H2O + 2',3'-Cyclic UMP => H+ + 3'-UMP | cytosol | 3.1.4.16 | SLNWT_RS27110 | -
5-Methylcytosine aminohydrolase | H2O + H+ + 5-Methylcytosine => NH3 + Thymine | cytosol | 3.5.4.1 | SLNWT_RS20925 and SLNWT_RS20930 | -
P1,P4-bis(5'-uridyl)-tetraphosphate uridylohydrolase | H2O + UppppU => UTP + H+ + UMP | cytosol | 3.6.1.17 | SLNWT_RS24515 | -
hydrogen-carbonate:L-glutamine amido-ligase (ADP-forming, carbamate-phosphorylating) | H2O + 2 ATP + L-Glutamine + H2CO3 => 2 ADP + Phosphate + L-Glutamate + 2 H+ + Carbamoylphosphate | cytosol | 6.3.5.5 | SLNWT_RS29810 and SLNWT_RS29805 | -
Carbamoyl-phosphate:L-aspartate carbamoyltransferase | L-Aspartate + Carbamoylphosphate => Phosphate + H+ + N-Carbamoyl-L-aspartate | cytosol | 2.1.3.2 | SLNWT_RS29790 | -
5,6-Dihydrouracil amidohydrolase | H2O + Hydrouracil => H+ + 3-Ureidopropanoate | cytosol | 3.5.2.2 | SLNWT_RS28665 | -
5,6-Dihydrothymine amidohydrolase | H2O + Dihydrothymine => H+ + 3-Ureidoisobutyrate | cytosol | 3.5.2.2 | SLNWT_RS28665 | -

Genes: SLNWT_RS28215, SLNWT_RS24245, SLNWT_RS00655, SLNWT_RS32910, SLNWT_RS18755, SLNWT_RS29820, SLNWT_RS20925, SLNWT_RS20930, SLNWT_RS14600, SLNWT_RS26005, SLNWT_RS29795, SLNWT_RS27300, SLNWT_RS27110, SLNWT_RS22180, SLNWT_RS06530, SLNWT_RS07240, SLNWT_RS21240, SLNWT_RS30760, SLNWT_RS26800, SLNWT_RS28175, SLNWT_RS17700, SLNWT_RS29785, SLNWT_RS28130, SLNWT_RS14980, SLNWT_RS29790, SLNWT_RS24515, SLNWT_RS14820, SLNWT_RS29810, SLNWT_RS29805, SLNWT_RS20875, SLNWT_RS22175, SLNWT_RS28665, SLNWT_RS09625, SLNWT_RS09620, SLNWT_RS22300, SLNWT_RS06460, SLNWT_RS05515, SLNWT_RS13875, SLNWT_RS16895, SLNWT_RS33920, SLNWT_RS05730, SLNWT_RS13125, SLNWT_RS00650

Subsystem: Pyrimidine metabolism